Valine, leucine and isoleucine degradation in Gardnerella vaginalis
Subsystem of 2702.472 (emmamglass/bacterialvaginosis_interactions), a genome-scale metabolic model of Gardnerella vaginalis. It holds 4 reactions and 3 genes.
The model file names no subsystems; reactions are grouped by the subsystem or pathway that their identifiers have in BiGG, VMH, KEGG or MetaCyc, so a group may be only a fragment of its pathway.
Identifiers like gva:HMPREF0424_0858 are KEGG genes, often of other species, which seem to stand in for this genome's matching genes.

1. Valine Transaminase, EC 2.6.1.42, 2.6.1.6
   L-Valine + 2-Oxoglutarate ⇌ 3-Methyl-2-oxobutanoate + L-Glutamate  (cytosol)
   Genes: gva:HMPREF0424_0858

2. Isoleucine Transaminase, EC 2.6.1.42
   L-Isoleucine + 2-Oxoglutarate ⇌ 3MOP + L-Glutamate  (cytosol)
   Genes: gva:HMPREF0424_0858

3. BRANCHED-CHAINAMINOTRANSFERLEU-RXN, EC 2.6.1.42, 2.6.1.6, 2.6.1.67
   L-Leucine + 2-Oxoglutarate ⇌ 4MOP + L-Glutamate  (cytosol)
   Genes: gva:HMPREF0424_0858

4. Propionyl-Coa Carboxylase, EC 6.4.1.3
   ATP + Propionyl-CoA + H2CO3 → D-methylmalonyl-CoA + ADP + Phosphate + H+  (cytosol)
   Genes: gva:HMPREF0424_1199 or gvh:HMPREF9231_0304